A KEGG organism pathway
Organism: Magallana gigas (Pacific oyster) (Eukaryotes > Animals > other Protostomes > Mollusks) (part 7 of 11)
Genes are placed on KEGG's reference pathway by orthology. The organism may not use every step.

Further reactions
* 7-Dehydrodesmosterol <=> 7-Dehydrocholesterol. 7-Dehydrodesmosterol + NADPH + H+ <=> 7-Dehydrocholesterol + NADP+ (R07507, EC 1.3.1.72). Catalysed by Delta24-sterol reductase: 105347433.
* Lathosterol <=> 5alpha-Cholesta-7,24-dien-3beta-ol. Lathosterol + NADP+ <=> 5alpha-Cholesta-7,24-dien-3beta-ol + NADPH + H+ (R05703, EC 1.3.1.72). Catalysed by Delta24-sterol reductase: 105347433.
* 2-Methylpropanoyl-CoA <=> 2-Methylprop-2-enoyl-CoA. 2-Methylpropanoyl-CoA + Acceptor <=> 2-Methylprop-2-enoyl-CoA + Reduced acceptor (R02661, EC 1.3.8.1, 1.3.8.5, 1.3.8.7, 1.3.99.-). Catalysed by butyryl-CoA dehydrogenase: 105344312; acyl-CoA dehydrogenase: 105321895; short-chain 2-methylacyl-CoA dehydrogenase: 105329007; isobutyryl-CoA dehydrogenase: 105328225.
* 2-Methylprop-2-enoyl-CoA <=> (S)-3-Hydroxyisobutyryl-CoA. 2-Methylprop-2-enoyl-CoA + H2O <=> (S)-3-Hydroxyisobutyryl-CoA (R04224, EC 4.2.1.17). Catalysed by enoyl-CoA hydratase: 105341094; enoyl-CoA hydratase / 3-hydroxyacyl-CoA dehydrogenase / 3,2-trans-enoyl-CoA isomerase: 105343896, 117683556; enoyl-CoA hydratase / long-chain 3-hydroxyacyl-CoA dehydrogenase: 105342066.
* (S)-3-Hydroxyisobutyryl-CoA <=> (S)-3-Hydroxyisobutyrate. (S)-3-Hydroxyisobutyryl-CoA + H2O <=> CoA + (S)-3-Hydroxyisobutyrate (R05064, EC 3.1.2.4). Catalysed by 3-hydroxyisobutyryl-CoA hydrolase: 105332278.
* (S)-3-Hydroxyisobutyrate <=> (S)-Methylmalonate semialdehyde. (S)-3-Hydroxyisobutyrate + NAD+ <=> (S)-Methylmalonate semialdehyde + NADH + H+ (R05066, EC 1.1.1.31). Catalysed by 3-hydroxyisobutyrate dehydrogenase: 105338271.
* (S)-Methylmalonate semialdehyde <=> Propanoyl-CoA. (S)-Methylmalonate semialdehyde + CoA + NAD+ <=> Propanoyl-CoA + CO2 + NADH + H+ (R00935, EC 1.2.1.27). Catalysed by malonate-semialdehyde dehydrogenase (acetylating) / methylmalonate-semialdehyde dehydrogenase: 105336766.
* (S)-Methylmalonate semialdehyde <=> Methylmalonate. (S)-Methylmalonate semialdehyde + NAD+ + H2O <=> Methylmalonate + NADH + H+ (R03869, EC 1.2.1.3). Catalysed by aldehyde dehydrogenase (NAD+): 105334225, 105344389; aldehyde dehydrogenase family 9 member A1: 105326193; aldehyde dehydrogenase family 7 member A1: 105327683.
* (S)-Methylmalonate semialdehyde <=> L-3-Aminoisobutanoate. L-3-Aminoisobutanoate + 2-Oxoglutarate <=> (S)-Methylmalonate semialdehyde + L-Glutamate (R04188, EC 2.6.1.22). Catalysed by 4-aminobutyrate aminotransferase / (S)-3-amino-2-methylpropionate transaminase: 105331957, 105335508.
* 2-Methylpropanoyl-CoA <=> [Dihydrolipoyllysine-residue (2-methylpropanoyl)transferase] S-(2-methylpropanoyl)dihydrolipoyllysine. 2-Methylpropanoyl-CoA + Enzyme N6-(dihydrolipoyl)lysine <=> CoA + [Dihydrolipoyllysine-residue (2-methylpropanoyl)transferase] S-(2-methylpropanoyl)dihydrolipoyllysine (R02662, EC 2.3.1.168). Catalysed by 2-oxoisovalerate dehydrogenase E2 component (dihydrolipoyl transacylase): 105318507.
* (9Z,12Z,15Z)-Octadecatrienoic acid <=> Phosphatidylcholine. Phosphatidylcholine + H2O <=> 1-Acyl-sn-glycero-3-phosphocholine + (9Z,12Z,15Z)-Octadecatrienoic acid (R07859, EC 3.1.1.4). Catalysed by secretory phospholipase A2: 105324175, 105335483, 105335487, 105343298, 105344317; cytosolic phospholipase A2: 105340783, 105344257; calcium-independent phospholipase A2: 105325995, 117692099; HRAS-like suppressor 3: 105318441, 105318442, 117681088, 117681089, 117681092, 117681094, 117681220, 117687922, 136271818, 136272990.
* Phosphatidylcholine <=> Phosphatidate. Phosphatidylcholine + H2O <=> Phosphatidate + Choline (R01310, EC 3.1.4.4). Catalysed by phospholipase D1/2: 105332889; phospholipase D3/4: 105336845.
* Phosphatidylcholine <=> Phosphatidylserine. Phosphatidylcholine + L-Serine <=> Phosphatidylserine + Choline (R07377). Catalysed by phosphatidylserine synthase 1: 105341808.
* (9Z,12Z,15Z)-Octadecatrienoic acid <=> Phosphatidylcholine. Phosphatidylcholine + H2O <=> 2-Acyl-sn-glycero-3-phosphocholine + (9Z,12Z,15Z)-Octadecatrienoic acid (R07860, EC 3.1.1.32). Catalysed by HRAS-like suppressor 3: 105318441, 105318442, 117681088, 117681089, 117681092, 117681094, 117681220, 117687922, 136271818, 136272990.
* Phenylpyruvate <=> 2-Hydroxyphenylacetate. Phenylpyruvate + Oxygen <=> 2-Hydroxyphenylacetate + CO2 (R01372, EC 1.13.11.27). Catalysed by 4-hydroxyphenylpyruvate dioxygenase: 105327112.
* Phenylpyruvate <=> 2-Hydroxy-3-phenylpropenoate (R01378, EC 5.3.2.1). Catalysed by phenylpyruvate tautomerase: 105319375, 105343631.
* L-Phenylalanine <=> Phenylpyruvate. L-Phenylalanine + H2O + Oxygen <=> Phenylpyruvate + Ammonia + Hydrogen peroxide (R00689, EC 1.4.3.2). Catalysed by L-amino-acid oxidase: 105329637, 105336817, 105336823.
* 2-Phenylacetamide <=> Phenylacetic acid. 2-Phenylacetamide + H2O <=> Phenylacetic acid + Ammonia (R02540, EC 3.5.1.4). Catalysed by amidase: 105322977, 105327114, 105334489, 105348995, 117683201, 117683202, 117683207.
* Phenylacetic acid <=> Phenylacetaldehyde. Phenylacetaldehyde + NAD+ + H2O <=> Phenylacetic acid + NADH + H+ (R02536, EC 1.2.1.5). Catalysed by aldehyde dehydrogenase (NAD(P)+): 105330234.
* Phenylacetic acid <=> Phenylacetaldehyde. Phenylacetaldehyde + NADP+ + H2O <=> Phenylacetic acid + NADPH + H+ (R02537, EC 1.2.1.5). Catalysed by aldehyde dehydrogenase (NAD(P)+): 105330234.
* 3-Fumarylpyruvate <=> Fumarate + Pyruvate. 3-Fumarylpyruvate + H2O <=> Fumarate + Pyruvate (R01085, EC 3.7.1.5). Catalysed by acylpyruvate hydrolase: 105334727, 105344524, 117680461.
* L-Phenylalanine <=> Phenethylamine. L-Phenylalanine <=> Phenethylamine + CO2 (R00699, EC 4.1.1.28). Catalysed by aromatic-L-amino-acid/L-tryptophan decarboxylase: 105320937, 105339411.
* L-Phenylalanine <=> L-Tyrosine. Tetrahydrobiopterin + L-Phenylalanine + Oxygen <=> Dihydrobiopterin + L-Tyrosine + H2O (R01795, EC 1.14.16.1). Catalysed by phenylalanine-4-hydroxylase: 105343048, 117690807.
* L-Tyrosine + 3,4-Dihydroxy-L-phenylalanine <=> Dopaquinone. 3,4-Dihydroxy-L-phenylalanine + L-Tyrosine + Oxygen <=> Dopaquinone + 3,4-Dihydroxy-L-phenylalanine + H2O (R02078, EC 1.14.18.1). Catalysed by tyrosinase: 105320011, 105329244.
* 3-(4-Hydroxyphenyl)pyruvate <=> 2-Hydroxy-3-(4-hydroxyphenyl)propenoate (R03342, EC 5.3.2.1). Catalysed by phenylpyruvate tautomerase: 105319375, 105343631.
* 4-Hydroxyphenylacetaldehyde <=> 4-Hydroxyphenylacetate. 4-Hydroxyphenylacetaldehyde + NAD+ + H2O <=> 4-Hydroxyphenylacetate + NADH + H+ (R02695, EC 1.2.1.5). Catalysed by aldehyde dehydrogenase (NAD(P)+): 105330234.
* 4-Hydroxyphenylacetaldehyde <=> 4-Hydroxyphenylacetate. 4-Hydroxyphenylacetaldehyde + NADP+ + H2O <=> 4-Hydroxyphenylacetate + NADPH + H+ (R02697, EC 1.2.1.5). Catalysed by aldehyde dehydrogenase (NAD(P)+): 105330234.
* Mandelonitrile <=> Prunasin. Prunasin + H2O <=> Mandelonitrile + D-Glucose (R02558, EC 3.2.1.21). Catalysed by beta-glucosidase: 105321870, 105339540.
* Prunasin <=> Amygdalin. Prunasin + D-Glucose <=> Amygdalin + H2O (R02985, EC 3.2.1.21). Catalysed by beta-glucosidase: 105321870, 105339540.
* Quercetin <=> Isoquercitrin. Isoquercitrin + H2O <=> Quercetin + beta-D-Glucose (R13065, EC 3.2.1.21). Catalysed by beta-glucosidase: 105321870, 105339540.
* 4-Coumaryl alcohol <=> p-Hydroxyphenyl lignin (R04007, EC 1.11.1.7). Catalysed by peroxiredoxin 6: 105343429.
* Coniferyl alcohol <=> Guaiacyl lignin (R02596, EC 1.11.1.7). Catalysed by peroxiredoxin 6: 105343429.
* Sinapyl alcohol <=> Syringyl lignin (R03919, EC 1.11.1.7). Catalysed by peroxiredoxin 6: 105343429.
* cis-Aconitate <=> Itaconate. cis-Aconitate <=> Itaconate + CO2 (R02243, EC 4.1.1.6). Catalysed by aconitate decarboxylase: 105336296.
* 2,3-Bisphospho-D-glycerate <=> 2-Phospho-D-glycerate. 2,3-Bisphospho-D-glycerate + H2O <=> 2-Phospho-D-glycerate + Orthophosphate (R09532, EC 3.1.3.80). Catalysed by multiple inositol-polyphosphate phosphatase / 2,3-bisphosphoglycerate 3-phosphatase: 105336484.
* D-Ribulose 5-phosphate <=> D-Ribulose. ATP + D-Ribulose <=> ADP + D-Ribulose 5-phosphate (R01526, EC 2.7.1.47). Catalysed by D-ribulokinase: 105325364.
* GMP <=> GDP. GDP + H2O <=> GMP + Orthophosphate (R00328, EC 3.6.1.5, 3.6.1.6). Catalysed by apyrase: 105337763; ectonucleoside triphosphate diphosphohydrolase 5/6: 105341080; soluble calcium-activated nucleotidase 1: 105347053.
* GDP <=> GTP. GTP + H2O <=> GDP + Orthophosphate (R00335, EC 3.6.1.5). Catalysed by apyrase: 105337763.
* Guanosine 3',5'-bis(diphosphate) <=> GDP. Guanosine 3',5'-bis(diphosphate) + H2O <=> GDP + Diphosphate (R00336, EC 3.1.7.2). Catalysed by guanosine-3',5'-bis(diphosphate) 3'-pyrophosphohydrolase: 105342918.
* GDP <=> GTP. GTP + Pyruvate <=> GDP + Phosphoenolpyruvate (R00430, EC 2.7.1.40). Catalysed by pyruvate kinase: 105330868, 105335442.
* GTP <=> 3',5'-Cyclic GMP. GTP <=> 3',5'-Cyclic GMP + Diphosphate (R00434, EC 4.6.1.1, 4.6.1.2). Catalysed by guanylate cyclase, other: 105319035; adenylate cyclase 1: 105340585; adenylate cyclase 2: 105336030; adenylate cyclase 3: 105328828; adenylate cyclase 5: 105346394; adenylate cyclase 9: 105335675; adenylate cyclase 10: 105344201; guanylate cyclase soluble subunit alpha: 105333172; guanylate cyclase soluble subunit beta: 105329901, 105333171, 105333624, 105344579; guanylate cyclase 2D/E: 105318117; guanylate cyclase 2F: 105337771; atrial natriuretic peptide receptor 1: 105328111, 105328431, 105331235, 105333054, 105333894, 105337690, 105338096, 105346626, 105347204; atrial natriuretic peptide receptor 2: 105324420, 105331377, 105331903, 105346387; guanylate cyclase 2G: 117680576, 117683284.
* 3',5'-Cyclic GMP <=> GMP. 3',5'-Cyclic GMP + H2O <=> GMP (R01234, EC 3.1.4.17, 3.1.4.35). Catalysed by dual 3',5'-cyclic-AMP and -GMP phosphodiesterase 11: 105344624, 105347202; calcium/calmodulin-dependent 3',5'-cyclic nucleotide phosphodiesterase: 105330040; retinal rod rhodopsin-sensitive cGMP 3',5'-cyclic phosphodiesterase subunit delta: 105333594; high affinity cGMP-specific 3',5'-cyclic phosphodiesterase 9: 105321830, 105342253; cGMP-specific 3',5'-cyclic phosphodiesterase, invertebrate: 105342903; cGMP-dependent 3',5'-cyclic phosphodiesterase: 105336267; cAMP and cAMP-inhibited cGMP 3',5'-cyclic phosphodiesterase 10: 105324662, 105328273; cGMP-inhibited 3',5'-cyclic phosphodiesterase A: 105335488.
* Guanine <=> GMP. GMP + Diphosphate <=> Guanine + 5-Phospho-alpha-D-ribose 1-diphosphate (R01229, EC 2.4.2.8). Catalysed by hypoxanthine phosphoribosyltransferase: 105345279.
* Xanthine <=> Xanthosine 5'-phosphate. Xanthosine 5'-phosphate + Diphosphate <=> Xanthine + 5-Phospho-alpha-D-ribose 1-diphosphate (R02142, EC 2.4.2.8). Catalysed by hypoxanthine phosphoribosyltransferase: 105345279.
* Xanthosine 5'-phosphate <=> Xanthosine. Xanthosine 5'-phosphate + H2O <=> Xanthosine + Orthophosphate (R02719, EC 3.1.3.5). Catalysed by 5'-nucleotidase: 105325061, 105337745, 105338653, 105345957; 5'-nucleotidase: 105324749, 105343050, 105348905, 117692106, 136269780.
* Xanthosine <=> Xanthine. Xanthosine + Orthophosphate <=> Xanthine + alpha-D-Ribose 1-phosphate (R02297, EC 2.4.2.1). Catalysed by purine-nucleoside phosphorylase: 105321089, 105330190, 105335030.
* 1,7-Dimethylxanthine <=> 1,7-Dimethyluric acid. 1,7-Dimethylxanthine + Oxygen + H2O <=> 1,7-Dimethyluric acid + Hydrogen peroxide (R07977, EC 1.17.3.2). Catalysed by xanthine dehydrogenase/oxidase: 105320492, 105320513, 105320852, 105322104, 105338956.
* dGTP <=> dGMP. dGTP + H2O <=> dGMP + Diphosphate (R01855, EC 3.6.1.-). Catalysed by XTP/dITP diphosphohydrolase: 105347412.
* Deoxyguanosine <=> dGMP. dGMP + H2O <=> Deoxyguanosine + Orthophosphate (R01968, EC 3.1.3.5, 3.1.3.89). Catalysed by 5'-nucleotidase: 105325061, 105337745, 105338653, 105345957; 5'-deoxynucleotidase: 105330524; 5'-nucleotidase: 105324749, 105343050, 105348905, 117692106, 136269780.
* Deoxyguanosine <=> Guanine. Deoxyguanosine + Orthophosphate <=> Guanine + 2-Deoxy-D-ribose 1-phosphate (R01969, EC 2.4.2.1). Catalysed by purine-nucleoside phosphorylase: 105321089, 105330190, 105335030.
* Dihydrofolate <=> Folate. Dihydrofolate + NAD+ <=> Folate + NADH + H+ (R02235, EC 1.5.1.3). Catalysed by dihydrofolate reductase: 105344083, 109620684.
* Folate <=> Tetrahydrofolate. Tetrahydrofolate + 2 NAD+ <=> Folate + 2 NADH + 2 H+ (R00937, EC 1.5.1.3). Catalysed by dihydrofolate reductase: 105344083, 109620684.
* Tetrahydrofolate <=> 10-Formyltetrahydrofolate. 10-Formyltetrahydrofolate + NADP+ + H2O <=> Tetrahydrofolate + CO2 + NADPH + H+ (R00941, EC 1.5.1.6). Catalysed by formyltetrahydrofolate dehydrogenase: 105347685.
* 5,10-Methylenetetrahydrofolate <=> 5-Methyltetrahydrofolate. 5-Methyltetrahydrofolate + NADP+ <=> 5,10-Methylenetetrahydrofolate + NADPH + H+ (R01224, EC 1.5.1.53). Catalysed by methylenetetrahydrofolate reductase (NADPH): 105340188.
* Tetrahydrofolate <=> Folinic acid. Folinic acid + L-Glutamate <=> Tetrahydrofolate + N-Formyl-L-glutamate (R03189, EC 2.1.2.5). Catalysed by glutamate formiminotransferase / formiminotetrahydrofolate cyclodeaminase: 105334085.
* Folinic acid <=> 5,10-Methenyltetrahydrofolate. ATP + Folinic acid + H+ <=> ADP + Orthophosphate + 5,10-Methenyltetrahydrofolate (R02301, EC 6.3.3.2). Catalysed by 5-formyltetrahydrofolate cyclo-ligase: 105330104.
* 5,10-Methenyltetrahydrofolate <=> 5-Formiminotetrahydrofolate. 5-Formiminotetrahydrofolate + H+ <=> 5,10-Methenyltetrahydrofolate + Ammonia (R02302, EC 4.3.1.4). Catalysed by glutamate formiminotransferase / formiminotetrahydrofolate cyclodeaminase: 105334085.
* Tetrahydrofolate <=> 10-Formyltetrahydrofolate. L-Methionyl-tRNA + 10-Formyltetrahydrofolate <=> Tetrahydrofolate + N-Formylmethionyl-tRNA (R03940, EC 2.1.2.9). Catalysed by methionyl-tRNA formyltransferase: 105326716.
* Tetrahydrofolate <=> 5,10-Methenyltetrahydrofolate. 5'-Phosphoribosylglycinamide + 5,10-Methenyltetrahydrofolate + H2O <=> 5'-Phosphoribosyl-N-formylglycinamide + Tetrahydrofolate (R04326, EC 2.1.2.2). Catalysed by phosphoribosylamine--glycine ligase / phosphoribosylglycinamide formyltransferase / phosphoribosylformylglycinamidine cyclo-ligase: 105346659.
* Folate <=> Tetrahydrofolate. Tetrahydrofolate + 2 NADP+ <=> Folate + 2 NADPH + 2 H+ (R00940, EC 1.5.1.3). Catalysed by dihydrofolate reductase: 105344083, 109620684.
* Dihydrofolate <=> Folate. Dihydrofolate + NADP+ <=> Folate + NADPH + H+ (R02236, EC 1.5.1.3). Catalysed by dihydrofolate reductase: 105344083, 109620684.
* L-Methionine <=> 4-Methylthio-2-oxobutanoic acid. L-Methionine + H2O + Oxygen <=> 4-Methylthio-2-oxobutanoic acid + Ammonia + Hydrogen peroxide (R00648, EC 1.4.3.2). Catalysed by L-amino-acid oxidase: 105329637, 105336817, 105336823.
* Methanethiol <=> Hydrogen sulfide. Methanethiol + Oxygen + H2O <=> Hydrogen sulfide + Formaldehyde + Hydrogen peroxide (R01851, EC 1.8.3.4). Catalysed by methanethiol oxidase: 105329009.
* Thiosulfate <=> Sulfite. Thiosulfate + Cyanide ion <=> Sulfite + Thiocyanate (R01931, EC 2.8.1.1). Catalysed by thiosulfate/3-mercaptopyruvate sulfurtransferase: 105332025, 105335755, 105341408.
* ADP <=> AMP. ADP + H2O <=> AMP + Orthophosphate (R00122, EC 3.6.1.5). Catalysed by apyrase: 105337763.
* AMP <=> Adenosine. ATP + Adenosine <=> ADP + AMP (R00185, EC 2.7.1.20). Catalysed by adenosine kinase: 105339395, 105347364.
* Adenosine <=> Adenine. Adenosine + Orthophosphate <=> Adenine + alpha-D-Ribose 1-phosphate (R01561, EC 2.4.2.1). Catalysed by purine-nucleoside phosphorylase: 105321089, 105330190, 105335030; purine-nucleoside/S-methyl-5'-thioadenosine phosphorylase / adenosine deaminase: 105319329.
* AMP <=> Adenine. AMP + Diphosphate <=> Adenine + 5-Phospho-alpha-D-ribose 1-diphosphate (R00190, EC 2.4.2.7). Catalysed by adenine phosphoribosyltransferase: 105348875.
* P1,P4-Bis(5'-adenosyl)tetraphosphate <=> ATP. P1,P4-Bis(5'-adenosyl)tetraphosphate + H2O <=> ATP + AMP (R00184, EC 3.6.1.17). Catalysed by bis(5'-nucleosidyl)-tetraphosphatase: 105345601.
* ATP <=> 3',5'-Cyclic AMP. ATP <=> 3',5'-Cyclic AMP + Diphosphate (R00089, EC 4.6.1.1). Catalysed by adenylate cyclase 1: 105340585; adenylate cyclase 2: 105336030; adenylate cyclase 3: 105328828; adenylate cyclase 5: 105346394; adenylate cyclase 9: 105335675; adenylate cyclase 10: 105344201.
* 3',5'-Cyclic AMP <=> AMP. 3',5'-Cyclic AMP + H2O <=> AMP (R00191, EC 3.1.4.17, 3.1.4.53). Catalysed by cAMP-specific phosphodiesterase 4: 105324649; dual 3',5'-cyclic-AMP and -GMP phosphodiesterase 11: 105344624, 105347202; calcium/calmodulin-dependent 3',5'-cyclic nucleotide phosphodiesterase: 105330040; cGMP-dependent 3',5'-cyclic phosphodiesterase: 105336267; high affinity cAMP-specific 3',5'-cyclic phosphodiesterase 7: 105318499, 117684245; high affinity cAMP-specific and IBMX-insensitive 3',5'-cyclic phosphodiesterase 8: 105347718; cAMP and cAMP-inhibited cGMP 3',5'-cyclic phosphodiesterase 10: 105324662, 105328273; cGMP-inhibited 3',5'-cyclic phosphodiesterase A: 105335488.
* dATP <=> dADP. dATP + Pyruvate <=> dADP + Phosphoenolpyruvate (R01138, EC 2.7.1.40). Catalysed by pyruvate kinase: 105330868, 105335442.
* dADP <=> dAMP. ATP + dAMP <=> ADP + dADP (R01547, EC 2.7.4.3). Catalysed by adenylate kinase: 105319542, 105347819, 105348169; adenylate kinase: 105317172; adenylate/nucleoside-diphosphate kinase: 105318231.
* dAMP <=> Deoxyadenosine. dAMP + H2O <=> Deoxyadenosine + Orthophosphate (R02088, EC 3.1.3.5, 3.1.3.89). Catalysed by 5'-nucleotidase: 105325061, 105337745, 105338653, 105345957; 5'-deoxynucleotidase: 105330524; 5'-nucleotidase: 105324749, 105343050, 105348905, 117692106, 136269780.
* Deoxyadenosine <=> Deoxyinosine. Deoxyadenosine + H2O <=> Deoxyinosine + Ammonia (R02556, EC 3.5.4.4). Catalysed by adenosine deaminase: 105325902, 105336152; adenosine deaminase CECR1: 105334635, 105343616, 105348777.
* Deoxyadenosine <=> Adenine. Deoxyadenosine + Orthophosphate <=> Adenine + 2-Deoxy-D-ribose 1-phosphate (R02557, EC 2.4.2.1). Catalysed by purine-nucleoside phosphorylase: 105321089, 105330190, 105335030.
* Sulfite <=> Sulfate. Sulfite + Oxygen + H2O <=> Sulfate + Hydrogen peroxide (R00533, EC 1.8.3.1). Catalysed by sulfite oxidase: 105334550.
* Hydrogen sulfide <=> S-Sulfanylglutathione. Hydrogen sulfide + Glutathione + Quinone <=> S-Sulfanylglutathione + Hydroquinone (R11929, EC 1.8.5.8). Catalysed by eukaryotic sulfide quinone oxidoreductase: 105342276, 117686866.
* S-Sulfanylglutathione <=> Sulfite. S-Sulfanylglutathione + Oxygen + H2O <=> Glutathione + Sulfite (R08678, EC 1.13.11.18). Catalysed by sulfur dioxygenase: 105329868.
* Cob(I)yrinate a,c diamide <=> Adenosyl cobyrinate a,c diamide. Cob(I)yrinate a,c diamide + ATP <=> Adenosyl cobyrinate a,c diamide + Triphosphate (R05220, EC 2.5.1.17). Catalysed by cob(I)alamin adenosyltransferase: 105343480.
* 1-(5'-Phosphoribosyl)-5-amino-4-imidazolecarboxamide <=> 5-Amino-4-imidazolecarboxyamide. 1-(5'-Phosphoribosyl)-5-amino-4-imidazolecarboxamide + Diphosphate <=> 5-Amino-4-imidazolecarboxyamide + 5-Phospho-alpha-D-ribose 1-diphosphate (R04378, EC 2.4.2.7). Catalysed by adenine phosphoribosyltransferase: 105348875.
* Hypoxanthine <=> Deoxyinosine. Deoxyinosine + Orthophosphate <=> Hypoxanthine + 2-Deoxy-D-ribose 1-phosphate (R02748, EC 2.4.2.1). Catalysed by purine-nucleoside phosphorylase: 105321089, 105330190, 105335030.
* IMP <=> Hypoxanthine. IMP + Diphosphate <=> Hypoxanthine + 5-Phospho-alpha-D-ribose 1-diphosphate (R01132, EC 2.4.2.8). Catalysed by hypoxanthine phosphoribosyltransferase: 105345279.
* IMP <=> GMP. IMP + Ammonia + NADP+ <=> GMP + NADPH + H+ (R01134, EC 1.7.1.7). Catalysed by GMP reductase: 105329398.
* Dimethylallyl diphosphate <=> tRNA containing 6-isopentenyladenosine. Dimethylallyl diphosphate + tRNA adenine <=> Diphosphate + tRNA containing 6-isopentenyladenosine (R01122, EC 2.5.1.75). Catalysed by tRNA dimethylallyltransferase: 105337947.
* 3-Methyl-2-oxobutanoic acid <=> [Dihydrolipoyllysine-residue (2-methylpropanoyl)transferase] S-(2-methylpropanoyl)dihydrolipoyllysine. 3-Methyl-2-oxobutanoic acid + Enzyme N6-(lipoyl)lysine <=> [Dihydrolipoyllysine-residue (2-methylpropanoyl)transferase] S-(2-methylpropanoyl)dihydrolipoyllysine + CO2 (R01701, EC 1.2.4.4). Catalysed by 2-oxoisovalerate dehydrogenase E1 component subunit alpha: 105326289; 2-oxoisovalerate dehydrogenase E1 component subunit beta: 105348639.
* 2-Oxobutanoate <=> 2-(alpha-Hydroxypropyl)thiamine diphosphate. 2-Oxobutanoate + Thiamin diphosphate <=> 2-(alpha-Hydroxypropyl)thiamine diphosphate + CO2 (R10996, EC 1.2.4.4). Catalysed by 2-oxoisovalerate dehydrogenase E1 component subunit alpha: 105326289; 2-oxoisovalerate dehydrogenase E1 component subunit beta: 105348639.
* 2-(alpha-Hydroxypropyl)thiamine diphosphate <=> Enzyme N6-(S-propyldihydrolipoyl)lysine. 2-(alpha-Hydroxypropyl)thiamine diphosphate + Enzyme N6-(lipoyl)lysine <=> Enzyme N6-(S-propyldihydrolipoyl)lysine + Thiamin diphosphate (R10997, EC 1.2.4.4). Catalysed by 2-oxoisovalerate dehydrogenase E1 component subunit alpha: 105326289; 2-oxoisovalerate dehydrogenase E1 component subunit beta: 105348639.
* (S)-3-Methyl-2-oxopentanoic acid <=> [Dihydrolipoyllysine-residue (2-methylpropanoyl)transferase] S-(2-methylbutanoyl)dihydrolipoyllysine. (S)-3-Methyl-2-oxopentanoic acid + Enzyme N6-(lipoyl)lysine <=> [Dihydrolipoyllysine-residue (2-methylpropanoyl)transferase] S-(2-methylbutanoyl)dihydrolipoyllysine + CO2 (R04225, EC 1.2.4.4). Catalysed by 2-oxoisovalerate dehydrogenase E1 component subunit alpha: 105326289; 2-oxoisovalerate dehydrogenase E1 component subunit beta: 105348639.
* (S)-2-Methylbutanoyl-CoA <=> [Dihydrolipoyllysine-residue (2-methylpropanoyl)transferase] S-(2-methylbutanoyl)dihydrolipoyllysine. (S)-2-Methylbutanoyl-CoA + Enzyme N6-(dihydrolipoyl)lysine <=> CoA + [Dihydrolipoyllysine-residue (2-methylpropanoyl)transferase] S-(2-methylbutanoyl)dihydrolipoyllysine (R03174, EC 2.3.1.168). Catalysed by 2-oxoisovalerate dehydrogenase E2 component (dihydrolipoyl transacylase): 105318507.
* alpha-D-Glucose <=> D-Fructose (R00878, EC 5.3.1.5). Catalysed by xylose isomerase: 105340946.
* D-Fructose <=> D-Fructose 6-phosphate. ATP + D-Fructose <=> ADP + D-Fructose 6-phosphate (R00760, EC 2.7.1.1). Catalysed by hexokinase: 105317783, 105330845, 105346675.
* D-Fructose <=> D-Fructose 1-phosphate. ATP + D-Fructose <=> ADP + D-Fructose 1-phosphate (R00866, EC 2.7.1.3). Catalysed by ketohexokinase: 105331023.
* D-Fructose 1-phosphate <=> Glycerone phosphate. D-Fructose 1-phosphate <=> Glycerone phosphate + D-Glyceraldehyde (R02568, EC 4.1.2.13). Catalysed by fructose-bisphosphate aldolase, class I: 105335896, 105338126.
* alpha-D-Glucose <=> beta-D-Glucose (R01602, EC 5.1.3.3). Catalysed by aldose 1-epimerase: 105318439, 105323106, 105339245, 105339247, 105340365, 105343230, 105344593.
* beta-D-Glucose <=> beta-D-Glucose 6-phosphate. ATP + beta-D-Glucose <=> ADP + beta-D-Glucose 6-phosphate (R01600, EC 2.7.1.1). Catalysed by hexokinase: 105317783, 105330845, 105346675.
* beta-D-Glucose <=> beta-D-Glucose 6-phosphate. beta-D-Glucose + ADP <=> beta-D-Glucose 6-phosphate + AMP (R09086, EC 2.7.1.147). Catalysed by ADP-dependent glucokinase: 105325828, 105345955.
* alpha-D-Glucose <=> Dextrin. Dextrin + H2O <=> D-Glucose + Dextrin (R01791, EC 3.2.1.3). Catalysed by maltase-glucoamylase: 105328796, 105333497.
* alpha-D-Glucose 6-phosphate <=> alpha-D-Glucose. alpha-D-Glucose 6-phosphate + H2O <=> alpha-D-Glucose + Orthophosphate (R01788, EC 3.1.3.9). Catalysed by glucose-6-phosphatase: 105320252, 117680615.
* (Man)1 (Ser/Thr)1 <=> (GlcNAc)1 (Man)1 (Ser/Thr)1. UDP-N-acetyl-D-glucosamine + G13027 <=> UDP + G13026 (R07619, EC 2.4.1.-). Catalysed by beta-1,2-N-acetylglucosaminyltransferase: 105326145, 117684167.
* CMP <=> Cytidine. CMP + H2O <=> Cytidine + Orthophosphate (R00511, EC 3.1.3.5, 3.1.3.91). Catalysed by 5'-nucleotidase: 105325061, 105337745, 105338653, 105345957; 5'-nucleotidase: 105324749, 105343050, 105348905, 117692106, 136269780; 7-methylguanosine nucleotidase: 105330038.
* Cytidine <=> Uridine. Cytidine + H2O <=> Uridine + Ammonia (R01878, EC 3.5.4.5). Catalysed by cytidine deaminase: 105334462, 105335466.
* Malonate <=> Malonyl-CoA. ATP + Malonate + CoA <=> AMP + Diphosphate + Malonyl-CoA (R12300, EC 6.2.1.76, 6.2.1.-). Catalysed by malonyl-CoA/methylmalonyl-CoA synthetase: 105342284.
* Uracil <=> Pseudouridine 5'-phosphate. Uracil + D-Ribose 5-phosphate <=> Pseudouridine 5'-phosphate + H2O (R01055, EC 4.2.1.70). Catalysed by pseudouridylate synthase / pseudouridine kinase: 105318930.
* CMP <=> Cytidine. ATP + Cytidine <=> ADP + CMP (R00513, EC 2.7.1.48). Catalysed by uridine kinase: 105332762, 105348498.
* CMP <=> Cytidine. UTP + Cytidine <=> UDP + CMP (R00516). Catalysed by uridine kinase: 105332762, 105348498.
* CMP <=> Cytidine. GTP + Cytidine <=> GDP + CMP (R00517, EC 2.7.1.48). Catalysed by uridine kinase: 105332762, 105348498.
* CMP <=> Cytidine. dATP + Cytidine <=> dADP + CMP (R01548). Catalysed by uridine kinase: 105332762, 105348498.
* CMP <=> Cytidine. dGTP + Cytidine <=> dGDP + CMP (R02091). Catalysed by uridine kinase: 105332762, 105348498.
* CMP <=> Cytidine. dCTP + Cytidine <=> dCDP + CMP (R02371). Catalysed by uridine kinase: 105332762, 105348498.
* CMP <=> Cytidine. dUTP + Cytidine <=> dUDP + CMP (R02372). Catalysed by uridine kinase: 105332762, 105348498.
* CTP <=> CDP. CTP + H2O <=> CDP + Orthophosphate (R00569, EC 3.6.1.5). Catalysed by apyrase: 105337763.
* CDP <=> CMP. ATP + CMP <=> ADP + CDP (R00512, EC 2.7.4.14). Catalysed by UMP-CMP kinase: 105340736; UMP-CMP kinase 2, mitochondrial: 105336185.
* CDP <=> CMP. CDP + H2O <=> CMP + Orthophosphate (R00514, EC 3.6.1.5). Catalysed by apyrase: 105337763.
* dCTP <=> dCMP. dCTP + H2O <=> dCMP + Diphosphate (R01668, EC 3.6.1.12). Catalysed by dCTP diphosphatase: 105341436.
* UTP <=> UDP. UTP + H2O <=> UDP + Orthophosphate (R00159, EC 3.6.1.5). Catalysed by apyrase: 105337763.
* dUDP <=> dUMP. ATP + dUMP <=> ADP + dUDP (R02098, EC 2.7.4.9). Catalysed by dTMP kinase: 105323720.
* dUMP <=> dCMP. dCMP + H2O <=> dUMP + Ammonia (R01663, EC 3.5.4.12). Catalysed by dCMP deaminase: 105331329.
* D-Proline <=> 1-Pyrroline-2-carboxylate. D-Proline + Oxygen <=> 1-Pyrroline-2-carboxylate + Hydrogen peroxide (R02894, EC 1.4.3.3). Catalysed by D-amino-acid oxidase: 105322199, 105346483.
* Cadaverine <=> 5-Aminopentanal. Cadaverine + H2O + Oxygen <=> 5-Aminopentanal + Ammonia + Hydrogen peroxide (R06740, EC 1.4.3.21). Catalysed by primary-amine oxidase: 105332360.
* (S)-2,3,4,5-Tetrahydropyridine-2-carboxylate <=> L-Pipecolate. L-Pipecolate + Oxygen <=> (S)-2,3,4,5-Tetrahydropyridine-2-carboxylate + Hydrogen peroxide (R02204, EC 1.5.3.7). Catalysed by sarcosine oxidase / L-pipecolate oxidase: 105321531, 105321532, 105328860, 105328862.
* L-Serine <=> D-Serine (R00589, EC 5.1.1.18). Catalysed by serine racemase: 105327847, 105327858, 105328907.
* D-Serine <=> Pyruvate. D-Serine <=> Pyruvate + Ammonia (R00221, EC 4.3.1.18). Catalysed by D-serine ammonia-lyase: 117681903.
* L-Serine <=> Dehydroalanine. L-Serine <=> Dehydroalanine + H2O (R00590, EC 4.3.1.17). Catalysed by L-serine/L-threonine ammonia-lyase: 105345373, 105345374.
* L-Serine <=> L-Cysteine. L-Serine + Hydrogen sulfide <=> L-Cysteine + H2O (R00891, EC 4.2.1.22). Catalysed by cystathionine beta-synthase: 105336612.
* L-Serine <=> 5,10-Methylenetetrahydromethanopterin. L-Serine + 5,6,7,8-Tetrahydromethanopterin <=> 5,10-Methylenetetrahydromethanopterin + Glycine + H2O (R09099, EC 2.1.2.1). Catalysed by glycine hydroxymethyltransferase: 105323187, 105333843.
* UDP-N-acetyl-alpha-D-glucosamine <=> Chitin. UDP-N-acetyl-alpha-D-glucosamine + Chitin <=> UDP + Chitin (R02335, EC 2.4.1.16). Catalysed by chitin synthase: 105317494, 105317562, 105317566, 105321379, 105324613, 105325734, 105330644, 105333743, 105334325, 105336663, 105337412, 105341257, 105341274, 105341371, 105341373, 105343572, 105343573, 105343992, 105344864, 105344892, 105345033, 109618222, 109620632, 117688688.
* Chitin <=> N-Acetyl-D-glucosamine. Chitin + H2O <=> N-Acetyl-D-glucosamine + Chitin (R01206, EC 3.2.1.14). Catalysed by chitinase: 105325752, 105328391, 105331570, 105331571, 105331572, Clp1 (105332576), 105332577, 105332622, 105338914, 109619152.
* N-Acetyl-D-glucosamine <=> N-Acetyl-D-mannosamine (R01207, EC 5.1.3.8). Catalysed by N-acylglucosamine 2-epimerase: 105342548.
* Chitin <=> Chitobiose. Chitin + H2O <=> Chitobiose + Chitin (R02334, EC 3.2.1.14). Catalysed by chitinase: 105325752, 105328391, 105331570, 105331571, 105331572, Clp1, 105332577, 105332622, 105338914, 109619152.
* Chitobiose <=> N-Acetyl-D-glucosamine. Chitobiose + H2O <=> 2 N-Acetyl-D-glucosamine (R00022, EC 3.2.1.52). Catalysed by hexosaminidase: 105320156, 105320220, 105324557, 105324935, 105325215, 105325216, 105327085, 105331402, 105332068, 105343585, 105346729, 105348455, 117687051, 117688100, 136276629.
* Uroporphyrinogen I <=> Coproporphyrinogen I. Uroporphyrinogen I <=> Coproporphyrinogen I + 4 CO2 (R04972, EC 4.1.1.37). Catalysed by uroporphyrinogen decarboxylase: 105347428.
* Chlorophyllide <=> Chlorophyll a. Chlorophyll a + H2O <=> Chlorophyllide + Phytol (R05618, EC 3.1.1.14). Catalysed by chlorophyllase: 105346495.
* Heme <=> Cytochrome c. Cytochrome c <=> Apocytochrome c + Heme (R02480, EC 4.4.1.17). Catalysed by cytochrome c heme-lyase: 136270008.
* Heme <=> Heme O. Heme + H2O + trans,trans-Farnesyl diphosphate <=> Heme O + Diphosphate (R07411, EC 2.5.1.141). Catalysed by heme o synthase: 105325585.
* Heme O <=> Heme A. Heme O + H2O + 2 Acceptor <=> Heme A + 2 Reduced acceptor (R07412, EC 1.17.99.9). Catalysed by heme a synthase: 105321666.
* L-Proline <=> Hydroxyproline. L-Proline + 2-Oxoglutarate + Oxygen <=> Hydroxyproline + Succinate + CO2 (R01252, EC 1.14.11.2). Catalysed by prolyl 4-hydroxylase: 105317493, 105317495, 105317611, 105320302, 105330641, 105331652, 105333549, 105347341, 117681794.
* Hydroxyproline <=> L-1-Pyrroline-3-hydroxy-5-carboxylate. Hydroxyproline + NAD+ <=> L-1-Pyrroline-3-hydroxy-5-carboxylate + NADH + H+ (R03291, EC 1.5.1.2). Catalysed by pyrroline-5-carboxylate reductase: 105331115, 105345505.
* Hydroxyproline <=> L-1-Pyrroline-3-hydroxy-5-carboxylate. Hydroxyproline + NADP+ <=> L-1-Pyrroline-3-hydroxy-5-carboxylate + NADPH + H+ (R03293, EC 1.5.1.2). Catalysed by pyrroline-5-carboxylate reductase: 105331115, 105345505.
* Hydroxyproline <=> L-1-Pyrroline-3-hydroxy-5-carboxylate. Hydroxyproline + Quinone <=> L-1-Pyrroline-3-hydroxy-5-carboxylate + Hydroquinone (R03295, EC 1.5.5.3). Catalysed by hydroxyproline dehydrogenase: 105335584, 117680326.
* alpha-D-Ribose 1-phosphate <=> D-Ribose 5-phosphate (R01057, EC 5.4.2.2, 5.4.2.7). Catalysed by phosphoglucomutase: 105348082, 117684867; phosphoglucomutase / phosphopentomutase: 105325277.
* UMP <=> Uridine. UMP + H2O <=> Uridine + Orthophosphate (R00963, EC 3.1.3.5). Catalysed by 5'-nucleotidase: 105325061, 105337745, 105338653, 105345957; 5'-nucleotidase: 105324749, 105343050, 105348905, 117692106, 136269780.
* UMP <=> Uridine. UTP + Uridine <=> UDP + UMP (R00967). Catalysed by uridine kinase: 105332762, 105348498.
* UMP <=> Uridine. GTP + Uridine <=> GDP + UMP (R00968, EC 2.7.1.48). Catalysed by uridine kinase: 105332762, 105348498.
* UMP <=> Uridine. ITP + Uridine <=> IDP + UMP (R00970). Catalysed by uridine kinase: 105332762, 105348498.

Name of this pathway: Metabolic pathways - Magallana gigas (Pacific oyster)
KEGG pathway crg01100
